Nitrogen metabolism in an organism or community that the file does not name
Subsystem of SRR9205884.asm1 (Gibbons-Lab/2021_microbiome_course_data), a genome-scale metabolic model of an organism or community that the file does not name. It holds 11 reactions and 9 genes.
The model file names no subsystems; reactions are grouped by the subsystem or pathway that their identifiers have in BiGG, VMH, KEGG or MetaCyc, so a group may be only a fragment of its pathway.

- Agmatine + H2O → N-Carbamoylputrescine + Ammonium in the cytosol. Agmatine deaminase (EC 3.5.3.12), encoded by k141_70_155. Rhea 18037, 18038; KEGG R01416; MetaNetX MNXR95529.
- N-Carbamoylputrescine + 2 H2O + H+ → Bicarbonate + Ammonium + Putrescine in the cytosol. N-carbamoylputrescine amidohydrolase, encoded by k141_70_156. MetaNetX MNXR96483.
- Allantoin + H2O → Allantoate + H+ in the cytosol. Allantoinase (EC 3.5.2.5), encoded by k141_49_205. Rhea 30819, 30820; MetaNetX MNXR95769.
- L-Glutamate + H2O + Nicotinamide adenine dinucleotide ⇌ 2-Oxoglutarate + 2 H+ + Nicotinamide adenine dinucleotide - reduced + Ammonia in the cytosol. Glutamate dehydrogenase (NAD) (EC 1.4.1.2, 1.4.1.3, 1.4.1.4), encoded by k141_63_266. Rhea 15133, 15134; KEGG R00243; MetaNetX MNXR100085.
- CO2 + 5,10-Methylenetetrahydrofolate + Nicotinamide adenine dinucleotide - reduced + Ammonium → Glycine + Nicotinamide adenine dinucleotide + 5,6,7,8-Tetrahydrofolate in the cytosol. Glycine cleavage system, cytosol (EC 1.4.4.2, 1.8.1.4, 2.1.2.10), encoded by k141_25_265. Rhea 27758, 27759; KEGG R01221; MetaNetX MNXR100330.
- H+ + Nicotinamide adenine dinucleotide - reduced + 2 Nitric oxide → H2O + Nitrous oxide + Nicotinamide adenine dinucleotide in the cytosol. NADH:flavorubredoxin oxidoreductase (EC 1.7.1.14), encoded by k141_48_120. Rhea 29607, 29608; KEGG R02492; MetaNetX MNXR101954.
- H+ + Nitrous oxide + Nicotinamide adenine dinucleotide - reduced → H2O + Nitrogen + Nicotinamide adenine dinucleotide in the cytosol. Nitrous oxide reductase (nadh) (EC 1.7.99.6), encoded by k141_25_144. MetaNetX MNXR101796.
- 5 H+ + 3 Nicotinamide adenine dinucleotide phosphate - reduced + Nitrite → 2 H2O + 3 Nicotinamide adenine dinucleotide phosphate + Ammonium in the cytosol. Nitrite Reductase (NADPH) (EC 1.7.1.4), encoded by k141_50_99. Rhea 24632, 24633; KEGG R00789; MetaNetX MNXR102063.
- 2 H+ [periplasm] + Nitrite [periplasm] + 3 Ubiquinol-8 [cytosol] → 2 H2O [periplasm] + Ammonium [periplasm] + 3 Ubiquinone-8 [cytosol]. Nitrite Reductase (Ubiquinole-8, periplasm), encoded by k141_38_165. Rhea 29155, 29156; MetaNetX MNXR102064.
- 2 H+ [periplasm] + 3 Menaquinol 8 [cytosol] + Nitrite [periplasm] → 2 H2O [periplasm] + 3 Menaquinone 8 [cytosol] + Ammonium [periplasm]. Nitrite Reductase (Menaquinole-8, periplasm), encoded by k141_38_165. Rhea 29163, 29164; MetaNetX MNXR102065.
- H2O + 2 H+ + (-)-Ureidoglycolate → CO2 + Glyoxylate + 2 Ammonium in the cytosol. Ureidoglycolate hydrolase (EC 3.5.1.116, 3.5.3.19), no gene assigned. Rhea 19809, 19810; KEGG R00469; MetaNetX MNXR105091.

Genes: k141_70_155, k141_49_205, k141_70_156, k141_63_266, k141_25_265, k141_25_144, k141_48_120, k141_50_99, k141_38_165